One subsystem of Path2Models BMID000000141241, a genome-scale metabolic model of Deinococcus radiodurans (strain ATCC 13939 / DSM 20539 / JCM 16871 / LMG 4051 / NBRC 15346 / NCIMB 9279 / R1 / VKM B-1422): 19 reactions and 30 genes.
The model assigns no subsystems; reactions are grouped by the KEGG pathway of their KEGG reaction, so a group may be only a fragment of its pathway. Arrows are two-way because the pipeline did not curate directions.

1. D-fructose-1,6-bisphosphate D-glyceraldehyde-3-phosphate-lyase (glycerone-phosphate-forming), EC 4.1.2.13
   D-fructofuranose 1,6-bisphosphate(4-) <=> D-glyceraldehyde 3-phosphate + glycerone phosphate  (intracellular)
   Genes: DR_1589 or MetaCyc_GH46_1619_MONOMER

2. D-glyceraldehyde-3-phosphate:NAD+ oxidoreductase (phosphorylating), EC 1.2.1.12, 1.2.1.13, 1.2.1.59
   H(+) + NADH(2-) + 3-phosphonato-D-glyceroyl phosphate(4-) <=> D-glyceraldehyde 3-phosphate + NAD(+) + phosphate  (intracellular)
   Genes: DR_1343

3. D-glyceraldehyde-3-phosphate aldose-ketose-isomerase, EC 5.3.1.1
   glycerone phosphate <=> D-glyceraldehyde 3-phosphate  (intracellular)
   Genes: DR_1339 or MetaCyc_GH46_1368_MONOMER

4. Sedoheptulose-7-phosphate:D-glyceraldehyde-3-phosphate glycolaldehyde transferase, EC 2.2.1.1
   sedoheptulose 7-phosphate(2-) + D-glyceraldehyde 3-phosphate <=> D-xylulose 5-phosphate(2-) + D-ribose 5-phosphate  (intracellular)
   Genes: DR_2256 or MetaCyc_GH46_2304_MONOMER

5. D-ribose-5-phosphate aldose-ketose-isomerase, EC 5.3.1.20, 5.3.1.6
   D-ribulose 5-phosphate(2-) <=> D-ribose 5-phosphate  (intracellular)
   Genes: DR_0845 or MetaCyc_GH46_867_MONOMER

6. D-Ribulose-5-phosphate 3-epimerase, EC 5.1.3.1
   D-xylulose 5-phosphate(2-) <=> D-ribulose 5-phosphate(2-)  (intracellular)
   Genes: DR_1401 or MetaCyc_GH46_1430_MONOMER

7. D-Fructose 6-phosphate:D-glyceraldehyde-3-phosphate glycolaldehyde transferase, EC 2.2.1.1
   D-xylulose 5-phosphate(2-) + D-erythrose 4-phosphate(2-) <=> D-glyceraldehyde 3-phosphate + beta-D-fructofuranose 6-phosphate(2-)  (intracellular)
   Genes: DR_2256 or MetaCyc_GH46_2304_MONOMER

8. D-glyceraldehyde-3-phosphate:NADP+ oxidoreductase (phosphorylating), EC 1.2.1.13, 1.2.1.59
   H(+) + 3-phosphonato-D-glyceroyl phosphate(4-) + NADPH <=> NADP(+) + D-glyceraldehyde 3-phosphate + phosphate  (intracellular)
   Genes: DR_1343 or MetaCyc_GH46_1372_MONOMER

9. (S)-malate:NADP+ oxidoreductase, EC 1.1.1.299, 1.1.1.82
   H(+) + oxaloacetate + NADPH <=> NADP(+) + (S)-malate  (intracellular)
   Genes: DR_0325 or MetaCyc_GH46_2967_MONOMER or MetaCyc_GH46_2638_MONOMER

10. (S)-malate:NAD+ oxidoreductase, EC 1.1.1.299, 1.1.1.37, 1.1.1.38
   H(+) + NADH(2-) + oxaloacetate <=> NAD(+) + (S)-malate  (intracellular)
   Genes: DR_0325 or MetaCyc_GH46_335_MONOMER

11. (S)-malate:NAD+ oxidoreductase (decarboxylating), EC 1.1.1.38, 1.1.1.39, 1.1.1.40, 4.1.1.3
   NAD(+) + (S)-malate <=> NADH(2-) + CO(2) + pyruvate  (intracellular)
   Genes: DR_2583 or DR_A0276 or MetaCyc_GH46_2967_MONOMER or MetaCyc_GH46_2638_MONOMER

12. ATP:oxaloacetate carboxy-lyase (transphosphorylating;phosphoenolpyruvate-forming), EC 4.1.1.49
   CO(2) + ADP + phosphoenolpyruvate <=> ATP + oxaloacetate  (intracellular)
   Genes: DR_0977 or DR_1283 or MetaCyc_GH46_1312_MONOMER or MetaCyc_GH46_1003_MONOMER

13. L-Aspartate:2-oxoglutarate aminotransferase, EC 2.6.1.1
   oxaloacetate + L-glutamate <=> 2-oxoglutarate + L-aspartate(1-)  (intracellular)
   Genes: DR_0623 or MetaCyc_GH46_642_MONOMER

14. L-Alanine:2-oxoglutarate aminotransferase, EC 2.6.1.2
   pyruvate + L-glutamate <=> 2-oxoglutarate + L-alanine zwitterion  (intracellular)
   Genes: DR_1350 or DR_1895 or DR_0623

15. phosphate:oxaloacetate carboxy-lyase (adding phosphate;phosphoenolpyruvate-forming), EC 4.1.1.31
   H(+) + oxaloacetate + phosphate <=> CO(2) + H2O + phosphoenolpyruvate  (intracellular)
   Genes: DR_1283 or DR_0977

16. (S)-Malate:NADP+ oxidoreductase(oxaloacetate-decarboxylating), EC 1.1.1.38, 1.1.1.39, 1.1.1.40, 4.1.1.3
   CO(2) + pyruvate + NADPH <=> NADP(+) + (S)-malate  (intracellular)
   Genes: MetaCyc_GH46_2967_MONOMER or MetaCyc_GH46_2638_MONOMER

17. D-Fructose-1,6-bisphosphate 1-phosphohydrolase, EC 3.1.3.11
   H2O + D-fructofuranose 1,6-bisphosphate(4-) <=> beta-D-fructofuranose 6-phosphate(2-) + phosphate  (intracellular)
   Genes: DR_2013 or DR_0635

18. Sedoheptulose 1,7-bisphosphate D-glyceraldehyde-3-phosphate-lyase, EC 4.1.2.-, 4.1.2.13
   D-erythrose 4-phosphate(2-) + glycerone phosphate <=> sedoheptulose 1,7-bisphosphate(4-)  (intracellular)
   Genes: DR_1589

19. ATP:3-phospho-D-glycerate 1-phosphotransferase, EC 2.7.2.3
   3-phosphonato-D-glyceroyl phosphate(4-) + ADP <=> 3-phospho-D-glycerate + ATP  (intracellular)
   Genes: DR_1342 or MetaCyc_GH46_1371_MONOMER

Genes: DR_1589, MetaCyc_GH46_1619_MONOMER, DR_1343, DR_1339, MetaCyc_GH46_1368_MONOMER, DR_2013, DR_0635, DR_1342, MetaCyc_GH46_1371_MONOMER, DR_0977, DR_1283, MetaCyc_GH46_1312_MONOMER, MetaCyc_GH46_1003_MONOMER, DR_0325, MetaCyc_GH46_335_MONOMER, DR_2256, MetaCyc_GH46_2304_MONOMER, DR_0845, MetaCyc_GH46_867_MONOMER, DR_1401, MetaCyc_GH46_1430_MONOMER, DR_0623, MetaCyc_GH46_642_MONOMER, DR_2583, DR_A0276, MetaCyc_GH46_2967_MONOMER, MetaCyc_GH46_2638_MONOMER, MetaCyc_GH46_1372_MONOMER, DR_1350, DR_1895

Subsystem: Carbon fixation in photosynthetic organisms